# Metabolic pathways - Desmodus rotundus (common vampire bat) (part 1 of 15)
KEGG pathway dro01100
Organism: Desmodus rotundus (common vampire bat) (Eukaryotes > Animals > Mammals > Chiroptera)
Projected from a reference pathway through KEGG orthologs, so not all of it need apply to this organism.
Class: Pathway map

[Fatty acid biosynthesis, elongation (module M00083, complete in this genome)]
Step 1: Acetyl-[acyl-carrier protein] + Malonyl-[acyl-carrier protein] <=> Acetoacetyl-[acp]. Acetyl-[acyl-carrier protein] + Malonyl-[acyl-carrier protein] <=> Acetoacetyl-[acp] + CO2 + Acyl-carrier protein (R04355, EC 2.3.1.179, 2.3.1.85). Catalysed by fatty acid synthase, animal type: FASN (112298725); 3-oxoacyl-[acyl-carrier-protein] synthase II: OXSM (112309636).
Step 2: Acetoacetyl-[acp] <=> (3R)-3-Hydroxybutanoyl-[acyl-carrier protein]. (3R)-3-Hydroxybutanoyl-[acyl-carrier protein] + NADP+ <=> Acetoacetyl-[acp] + NADPH + H+ (R04533, EC 2.3.1.85, 1.1.1.-). Catalysed by fatty acid synthase, animal type: FASN; carbonyl reductase 4 / 3-oxoacyl-[acyl-carrier protein] reductase beta subunit: CBR4 (112312696).
Step 3: (3R)-3-Hydroxybutanoyl-[acyl-carrier protein] <=> But-2-enoyl-[acyl-carrier protein]. (3R)-3-Hydroxybutanoyl-[acyl-carrier protein] <=> But-2-enoyl-[acyl-carrier protein] + H2O (R04428, EC 2.3.1.85, 4.2.1.-). Catalysed by fatty acid synthase, animal type: FASN; 3-hydroxyacyl-thioester dehydratase, animal type: HTD2 (112301293).
Step 4: But-2-enoyl-[acyl-carrier protein] <=> Butyryl-[acp]. Butyryl-[acp] + NADP+ <=> But-2-enoyl-[acyl-carrier protein] + NADPH + H+ (R04430, EC 2.3.1.85, 1.3.1.-). Catalysed by fatty acid synthase, animal type: FASN; mitochondrial enoyl-[acyl-carrier protein] reductase / trans-2-enoyl-CoA reductase: MECR (112299288).
Step 5: Butyryl-[acp] + Malonyl-[acyl-carrier protein] <=> 3-Oxohexanoyl-[acp]. Butyryl-[acp] + Malonyl-[acyl-carrier protein] <=> 3-Oxohexanoyl-[acp] + CO2 + Acyl-carrier protein (R04952, EC 2.3.1.179, 2.3.1.85). Catalysed by fatty acid synthase, animal type: FASN; 3-oxoacyl-[acyl-carrier-protein] synthase II: OXSM.
Step 6: 3-Oxohexanoyl-[acp] <=> (3R)-3-Hydroxyhexanoyl-[acyl-carrier protein]. (3R)-3-Hydroxyhexanoyl-[acyl-carrier protein] + NADP+ <=> 3-Oxohexanoyl-[acp] + NADPH + H+ (R04953, EC 2.3.1.85, 1.1.1.-). Catalysed by fatty acid synthase, animal type: FASN; carbonyl reductase 4 / 3-oxoacyl-[acyl-carrier protein] reductase beta subunit: CBR4.
Step 7: (3R)-3-Hydroxyhexanoyl-[acyl-carrier protein] <=> trans-Hex-2-enoyl-[acp]. (3R)-3-Hydroxyhexanoyl-[acyl-carrier protein] <=> trans-Hex-2-enoyl-[acp] + H2O (R04954, EC 2.3.1.85, 4.2.1.-). Catalysed by fatty acid synthase, animal type: FASN; 3-hydroxyacyl-thioester dehydratase, animal type: HTD2.
Step 8: trans-Hex-2-enoyl-[acp] <=> Hexanoyl-[acp]. Hexanoyl-[acp] + NADP+ <=> trans-Hex-2-enoyl-[acp] + NADPH + H+ (R04956, EC 2.3.1.85, 1.3.1.-). Catalysed by fatty acid synthase, animal type: FASN; mitochondrial enoyl-[acyl-carrier protein] reductase / trans-2-enoyl-CoA reductase: MECR.
Step 9: Hexanoyl-[acp] + Malonyl-[acyl-carrier protein] <=> 3-Oxooctanoyl-[acp]. Hexanoyl-[acp] + Malonyl-[acyl-carrier protein] <=> 3-Oxooctanoyl-[acp] + CO2 + Acyl-carrier protein (R04957, EC 2.3.1.179, 2.3.1.85). Catalysed by fatty acid synthase, animal type: FASN; 3-oxoacyl-[acyl-carrier-protein] synthase II: OXSM.
Step 10: 3-Oxooctanoyl-[acp] <=> (3R)-3-Hydroxyoctanoyl-[acyl-carrier protein]. (3R)-3-Hydroxyoctanoyl-[acyl-carrier protein] + NADP+ <=> 3-Oxooctanoyl-[acp] + NADPH + H+ (R04536, EC 2.3.1.85, 1.1.1.-). Catalysed by fatty acid synthase, animal type: FASN; carbonyl reductase 4 / 3-oxoacyl-[acyl-carrier protein] reductase beta subunit: CBR4.
Step 11: (3R)-3-Hydroxyoctanoyl-[acyl-carrier protein] <=> trans-Oct-2-enoyl-[acp]. (3R)-3-Hydroxyoctanoyl-[acyl-carrier protein] <=> trans-Oct-2-enoyl-[acp] + H2O (R04537, EC 2.3.1.85, 4.2.1.-). Catalysed by fatty acid synthase, animal type: FASN; 3-hydroxyacyl-thioester dehydratase, animal type: HTD2.
Step 12: trans-Oct-2-enoyl-[acp] <=> Octanoyl-[acp]. Octanoyl-[acp] + NADP+ <=> trans-Oct-2-enoyl-[acp] + NADPH + H+ (R04959, EC 2.3.1.85, 1.3.1.-). Catalysed by fatty acid synthase, animal type: FASN; mitochondrial enoyl-[acyl-carrier protein] reductase / trans-2-enoyl-CoA reductase: MECR.
Step 13: Octanoyl-[acp] + Malonyl-[acyl-carrier protein] <=> 3-Oxodecanoyl-[acp]. Octanoyl-[acp] + Malonyl-[acyl-carrier protein] <=> 3-Oxodecanoyl-[acp] + CO2 + Acyl-carrier protein (R04960, EC 2.3.1.179, 2.3.1.85). Catalysed by fatty acid synthase, animal type: FASN; 3-oxoacyl-[acyl-carrier-protein] synthase II: OXSM.
Step 14: 3-Oxodecanoyl-[acp] <=> (3R)-3-Hydroxydecanoyl-[acyl-carrier protein]. (3R)-3-Hydroxydecanoyl-[acyl-carrier protein] + NADP+ <=> 3-Oxodecanoyl-[acp] + NADPH (R04534, EC 2.3.1.85, 1.1.1.-). Catalysed by fatty acid synthase, animal type: FASN; carbonyl reductase 4 / 3-oxoacyl-[acyl-carrier protein] reductase beta subunit: CBR4.
Step 15: (3R)-3-Hydroxydecanoyl-[acyl-carrier protein] <=> trans-Dec-2-enoyl-[acp]. (3R)-3-Hydroxydecanoyl-[acyl-carrier protein] <=> trans-Dec-2-enoyl-[acp] + H2O (R04535, EC 2.3.1.85, 4.2.1.-). Catalysed by fatty acid synthase, animal type: FASN; 3-hydroxyacyl-thioester dehydratase, animal type: HTD2.
Step 16: trans-Dec-2-enoyl-[acp] <=> Decanoyl-[acp]. Decanoyl-[acp] + NADP+ <=> trans-Dec-2-enoyl-[acp] + NADPH + H+ (R04962, EC 2.3.1.85, 1.3.1.-). Catalysed by fatty acid synthase, animal type: FASN; mitochondrial enoyl-[acyl-carrier protein] reductase / trans-2-enoyl-CoA reductase: MECR.
Step 17: Decanoyl-[acp] + Malonyl-[acyl-carrier protein] <=> 3-Oxododecanoyl-[acp]. Decanoyl-[acp] + Malonyl-[acyl-carrier protein] <=> 3-Oxododecanoyl-[acp] + CO2 + Acyl-carrier protein (R04963, EC 2.3.1.179, 2.3.1.85). Catalysed by fatty acid synthase, animal type: FASN; 3-oxoacyl-[acyl-carrier-protein] synthase II: OXSM.
Step 18: 3-Oxododecanoyl-[acp] <=> (3R)-3-Hydroxydodecanoyl-[acyl-carrier protein]. (3R)-3-Hydroxydodecanoyl-[acyl-carrier protein] + NADP+ <=> 3-Oxododecanoyl-[acp] + NADPH + H+ (R04964, EC 2.3.1.85, 1.1.1.-). Catalysed by fatty acid synthase, animal type: FASN; carbonyl reductase 4 / 3-oxoacyl-[acyl-carrier protein] reductase beta subunit: CBR4.
Step 19: (3R)-3-Hydroxydodecanoyl-[acyl-carrier protein] <=> trans-Dodec-2-enoyl-[acp]. (3R)-3-Hydroxydodecanoyl-[acyl-carrier protein] <=> trans-Dodec-2-enoyl-[acp] + H2O (R04965, EC 2.3.1.85, 4.2.1.-). Catalysed by fatty acid synthase, animal type: FASN; 3-hydroxyacyl-thioester dehydratase, animal type: HTD2.
Step 20: trans-Dodec-2-enoyl-[acp] <=> Dodecanoyl-[acyl-carrier protein]. Dodecanoyl-[acyl-carrier protein] + NADP+ <=> trans-Dodec-2-enoyl-[acp] + NADPH + H+ (R04725, EC 2.3.1.85, 1.3.1.-). Catalysed by fatty acid synthase, animal type: FASN; mitochondrial enoyl-[acyl-carrier protein] reductase / trans-2-enoyl-CoA reductase: MECR.
Step 21: Dodecanoyl-[acyl-carrier protein] + Malonyl-[acyl-carrier protein] <=> 3-Oxotetradecanoyl-[acp]. Dodecanoyl-[acyl-carrier protein] + Malonyl-[acyl-carrier protein] <=> 3-Oxotetradecanoyl-[acp] + CO2 + Acyl-carrier protein (R04726, EC 2.3.1.179, 2.3.1.85). Catalysed by fatty acid synthase, animal type: FASN; 3-oxoacyl-[acyl-carrier-protein] synthase II: OXSM.
Step 22: 3-Oxotetradecanoyl-[acp] <=> (3R)-3-Hydroxytetradecanoyl-[acyl-carrier protein]. (3R)-3-Hydroxytetradecanoyl-[acyl-carrier protein] + NADP+ <=> 3-Oxotetradecanoyl-[acp] + NADPH + H+ (R04566, EC 2.3.1.85, 1.1.1.-). Catalysed by fatty acid synthase, animal type: FASN; carbonyl reductase 4 / 3-oxoacyl-[acyl-carrier protein] reductase beta subunit: CBR4.
Step 23: (3R)-3-Hydroxytetradecanoyl-[acyl-carrier protein] <=> trans-Tetradec-2-enoyl-[acp]. (3R)-3-Hydroxytetradecanoyl-[acyl-carrier protein] <=> trans-Tetradec-2-enoyl-[acp] + H2O (R04568, EC 2.3.1.85, 4.2.1.-). Catalysed by fatty acid synthase, animal type: FASN; 3-hydroxyacyl-thioester dehydratase, animal type: HTD2.
Step 24: trans-Tetradec-2-enoyl-[acp] <=> Tetradecanoyl-[acp]. Tetradecanoyl-[acp] + NADP+ <=> trans-Tetradec-2-enoyl-[acp] + NADPH + H+ (R04967, EC 2.3.1.85, 1.3.1.-). Catalysed by fatty acid synthase, animal type: FASN; mitochondrial enoyl-[acyl-carrier protein] reductase / trans-2-enoyl-CoA reductase: MECR.
Step 25: Tetradecanoyl-[acp] + Malonyl-[acyl-carrier protein] <=> 3-Oxohexadecanoyl-[acp]. Tetradecanoyl-[acp] + Malonyl-[acyl-carrier protein] <=> 3-Oxohexadecanoyl-[acp] + CO2 + Acyl-carrier protein (R04968, EC 2.3.1.179, 2.3.1.85). Catalysed by fatty acid synthase, animal type: FASN; 3-oxoacyl-[acyl-carrier-protein] synthase II: OXSM.
Step 26: 3-Oxohexadecanoyl-[acp] <=> (3R)-3-Hydroxypalmitoyl-[acyl-carrier protein]. (3R)-3-Hydroxypalmitoyl-[acyl-carrier protein] + NADP+ <=> 3-Oxohexadecanoyl-[acp] + NADPH + H+ (R04543, EC 2.3.1.85, 1.1.1.-). Catalysed by fatty acid synthase, animal type: FASN; carbonyl reductase 4 / 3-oxoacyl-[acyl-carrier protein] reductase beta subunit: CBR4.
Step 27: (3R)-3-Hydroxypalmitoyl-[acyl-carrier protein] <=> trans-Hexadec-2-enoyl-[acp]. (3R)-3-Hydroxypalmitoyl-[acyl-carrier protein] <=> trans-Hexadec-2-enoyl-[acp] + H2O (R04544, EC 2.3.1.85, 4.2.1.-). Catalysed by fatty acid synthase, animal type: FASN; 3-hydroxyacyl-thioester dehydratase, animal type: HTD2.
Step 28: trans-Hexadec-2-enoyl-[acp] <=> Hexadecanoyl-[acp]. Hexadecanoyl-[acp] + NADP+ <=> trans-Hexadec-2-enoyl-[acp] + NADPH + H+ (R04970, EC 2.3.1.85, 1.3.1.-). Catalysed by fatty acid synthase, animal type: FASN; mitochondrial enoyl-[acyl-carrier protein] reductase / trans-2-enoyl-CoA reductase: MECR.

[beta-Oxidation (module M00087, complete in this genome)]
Step 1: Palmitoyl-CoA <=> trans-Hexadec-2-enoyl-CoA. Palmitoyl-CoA + FAD <=> trans-Hexadec-2-enoyl-CoA + FADH2 (R01279, EC 1.3.3.6, 1.3.8.7, 1.3.8.8, 1.3.8.9). Catalysed by acyl-CoA oxidase: ACOX1 (112298663), ACOX3 (112316811); acyl-CoA dehydrogenase: ACADM (112309307); long-chain-acyl-CoA dehydrogenase: ACADL (112307701); very long chain acyl-CoA dehydrogenase: ACADVL (112308631).
Step 2: trans-Hexadec-2-enoyl-CoA <=> (S)-3-Hydroxyhexadecanoyl-CoA. (S)-3-Hydroxyhexadecanoyl-CoA <=> trans-Hexadec-2-enoyl-CoA + H2O (R04738, EC 4.2.1.17). Catalysed by enoyl-CoA hydratase: ECHS1 (112300231); enoyl-CoA hydratase / 3-hydroxyacyl-CoA dehydrogenase / 3,2-trans-enoyl-CoA isomerase: EHHADH (112308135); enoyl-CoA hydratase / long-chain 3-hydroxyacyl-CoA dehydrogenase: HADHA (112297764).
Step 3: (S)-3-Hydroxyhexadecanoyl-CoA <=> 3-Oxopalmitoyl-CoA. (S)-3-Hydroxyhexadecanoyl-CoA + NAD+ <=> 3-Oxopalmitoyl-CoA + NADH + H+ (R04737, EC 1.1.1.211, 1.1.1.35). Catalysed by 3-hydroxyacyl-CoA dehydrogenase: HADH (112296341); enoyl-CoA hydratase / 3-hydroxyacyl-CoA dehydrogenase / 3,2-trans-enoyl-CoA isomerase: EHHADH; enoyl-CoA hydratase / long-chain 3-hydroxyacyl-CoA dehydrogenase: HADHA.
Step 4: 3-Oxopalmitoyl-CoA <=> Tetradecanoyl-CoA + Acetyl-CoA. Tetradecanoyl-CoA + Acetyl-CoA <=> CoA + 3-Oxopalmitoyl-CoA (R03991, EC 2.3.1.16). Catalysed by acetyl-CoA acyltransferase 2: ACAA2 (112322907); acetyl-CoA acyltransferase: HADHB (112297765); acetyl-CoA acyltransferase 1: ACAA1 (112309850).
Step 5: Tetradecanoyl-CoA <=> trans-Tetradec-2-enoyl-CoA. Tetradecanoyl-CoA + FAD <=> trans-Tetradec-2-enoyl-CoA + FADH2 (R03990, EC 1.3.3.6, 1.3.8.7, 1.3.8.8, 1.3.8.9). Catalysed by acyl-CoA oxidase: ACOX1, ACOX3; acyl-CoA dehydrogenase: ACADM; long-chain-acyl-CoA dehydrogenase: ACADL; very long chain acyl-CoA dehydrogenase: ACADVL.
Step 6: trans-Tetradec-2-enoyl-CoA <=> (S)-3-Hydroxytetradecanoyl-CoA. (S)-3-Hydroxytetradecanoyl-CoA <=> trans-Tetradec-2-enoyl-CoA + H2O (R04740, EC 4.2.1.17). Catalysed by enoyl-CoA hydratase: ECHS1; enoyl-CoA hydratase / 3-hydroxyacyl-CoA dehydrogenase / 3,2-trans-enoyl-CoA isomerase: EHHADH; enoyl-CoA hydratase / long-chain 3-hydroxyacyl-CoA dehydrogenase: HADHA.
Step 7: (S)-3-Hydroxytetradecanoyl-CoA <=> 3-Oxotetradecanoyl-CoA. (S)-3-Hydroxytetradecanoyl-CoA + NAD+ <=> 3-Oxotetradecanoyl-CoA + NADH (R04739, EC 1.1.1.211, 1.1.1.35). Catalysed by 3-hydroxyacyl-CoA dehydrogenase: HADH; enoyl-CoA hydratase / 3-hydroxyacyl-CoA dehydrogenase / 3,2-trans-enoyl-CoA isomerase: EHHADH; enoyl-CoA hydratase / long-chain 3-hydroxyacyl-CoA dehydrogenase: HADHA.
Step 8: 3-Oxotetradecanoyl-CoA <=> Lauroyl-CoA + Acetyl-CoA. Lauroyl-CoA + Acetyl-CoA <=> CoA + 3-Oxotetradecanoyl-CoA (R03858, EC 2.3.1.16). Catalysed by acetyl-CoA acyltransferase 2: ACAA2; acetyl-CoA acyltransferase: HADHB; acetyl-CoA acyltransferase 1: ACAA1.
Step 9: Lauroyl-CoA <=> 2-trans-Dodecenoyl-CoA. Lauroyl-CoA + FAD <=> 2-trans-Dodecenoyl-CoA + FADH2 (R03857, EC 1.3.3.6, 1.3.8.7, 1.3.8.8). Catalysed by acyl-CoA oxidase: ACOX1, ACOX3; acyl-CoA dehydrogenase: ACADM; long-chain-acyl-CoA dehydrogenase: ACADL.
Step 10: 2-trans-Dodecenoyl-CoA <=> (S)-3-Hydroxydodecanoyl-CoA. (S)-3-Hydroxydodecanoyl-CoA <=> 2-trans-Dodecenoyl-CoA + H2O (R04170, EC 4.2.1.17). Catalysed by enoyl-CoA hydratase: ECHS1; enoyl-CoA hydratase / 3-hydroxyacyl-CoA dehydrogenase / 3,2-trans-enoyl-CoA isomerase: EHHADH; enoyl-CoA hydratase / long-chain 3-hydroxyacyl-CoA dehydrogenase: HADHA.
Step 11: (S)-3-Hydroxydodecanoyl-CoA <=> 3-Oxododecanoyl-CoA. (S)-3-Hydroxydodecanoyl-CoA + NAD+ <=> 3-Oxododecanoyl-CoA + NADH + H+ (R04741, EC 1.1.1.211, 1.1.1.35). Catalysed by 3-hydroxyacyl-CoA dehydrogenase: HADH; enoyl-CoA hydratase / 3-hydroxyacyl-CoA dehydrogenase / 3,2-trans-enoyl-CoA isomerase: EHHADH; enoyl-CoA hydratase / long-chain 3-hydroxyacyl-CoA dehydrogenase: HADHA.
Step 12: 3-Oxododecanoyl-CoA <=> Decanoyl-CoA + Acetyl-CoA. Decanoyl-CoA + Acetyl-CoA <=> CoA + 3-Oxododecanoyl-CoA (R04742, EC 2.3.1.16). Catalysed by acetyl-CoA acyltransferase 2: ACAA2; acetyl-CoA acyltransferase: HADHB; acetyl-CoA acyltransferase 1: ACAA1.
Step 13: Decanoyl-CoA <=> trans-Dec-2-enoyl-CoA. Decanoyl-CoA + FAD <=> trans-Dec-2-enoyl-CoA + FADH2 (R04754, EC 1.3.3.6, 1.3.8.7, 1.3.8.8). Catalysed by acyl-CoA oxidase: ACOX1, ACOX3; acyl-CoA dehydrogenase: ACADM; long-chain-acyl-CoA dehydrogenase: ACADL.
Step 14: trans-Dec-2-enoyl-CoA <=> (S)-Hydroxydecanoyl-CoA. (S)-Hydroxydecanoyl-CoA <=> trans-Dec-2-enoyl-CoA + H2O (R04744, EC 4.2.1.17). Catalysed by enoyl-CoA hydratase: ECHS1; enoyl-CoA hydratase / 3-hydroxyacyl-CoA dehydrogenase / 3,2-trans-enoyl-CoA isomerase: EHHADH; enoyl-CoA hydratase / long-chain 3-hydroxyacyl-CoA dehydrogenase: HADHA.
Step 15: (S)-Hydroxydecanoyl-CoA <=> 3-Oxodecanoyl-CoA. (S)-Hydroxydecanoyl-CoA + NAD+ <=> 3-Oxodecanoyl-CoA + NADH + H+ (R04743, EC 1.1.1.211, 1.1.1.35). Catalysed by 3-hydroxyacyl-CoA dehydrogenase: HADH; enoyl-CoA hydratase / 3-hydroxyacyl-CoA dehydrogenase / 3,2-trans-enoyl-CoA isomerase: EHHADH; enoyl-CoA hydratase / long-chain 3-hydroxyacyl-CoA dehydrogenase: HADHA.
Step 16: 3-Oxodecanoyl-CoA <=> Octanoyl-CoA + Acetyl-CoA. Octanoyl-CoA + Acetyl-CoA <=> CoA + 3-Oxodecanoyl-CoA (R03778, EC 2.3.1.16). Catalysed by acetyl-CoA acyltransferase 2: ACAA2; acetyl-CoA acyltransferase: HADHB; acetyl-CoA acyltransferase 1: ACAA1.
Step 17: Octanoyl-CoA <=> trans-Oct-2-enoyl-CoA. Octanoyl-CoA + FAD <=> trans-Oct-2-enoyl-CoA + FADH2 (R03777, EC 1.3.3.6, 1.3.8.7, 1.3.8.8). Catalysed by acyl-CoA oxidase: ACOX1, ACOX3; acyl-CoA dehydrogenase: ACADM; long-chain-acyl-CoA dehydrogenase: ACADL.
Step 18: trans-Oct-2-enoyl-CoA <=> (S)-3-Hydroxyoctanoyl-CoA. (S)-3-Hydroxyoctanoyl-CoA <=> trans-Oct-2-enoyl-CoA + H2O (R04746, EC 4.2.1.17). Catalysed by enoyl-CoA hydratase: ECHS1; enoyl-CoA hydratase / 3-hydroxyacyl-CoA dehydrogenase / 3,2-trans-enoyl-CoA isomerase: EHHADH; enoyl-CoA hydratase / long-chain 3-hydroxyacyl-CoA dehydrogenase: HADHA.
Step 19: (S)-3-Hydroxyoctanoyl-CoA <=> 3-Oxooctanoyl-CoA. (S)-3-Hydroxyoctanoyl-CoA + NAD+ <=> 3-Oxooctanoyl-CoA + NADH + H+ (R04745, EC 1.1.1.211, 1.1.1.35). Catalysed by 3-hydroxyacyl-CoA dehydrogenase: HADH; enoyl-CoA hydratase / 3-hydroxyacyl-CoA dehydrogenase / 3,2-trans-enoyl-CoA isomerase: EHHADH; enoyl-CoA hydratase / long-chain 3-hydroxyacyl-CoA dehydrogenase: HADHA.
Step 20: 3-Oxooctanoyl-CoA <=> Hexanoyl-CoA + Acetyl-CoA. Hexanoyl-CoA + Acetyl-CoA <=> CoA + 3-Oxooctanoyl-CoA (R04747, EC 2.3.1.16). Catalysed by acetyl-CoA acyltransferase 2: ACAA2; acetyl-CoA acyltransferase: HADHB; acetyl-CoA acyltransferase 1: ACAA1.
Step 21: Hexanoyl-CoA <=> trans-Hex-2-enoyl-CoA. Hexanoyl-CoA + FAD <=> trans-Hex-2-enoyl-CoA + FADH2 (R04751, EC 1.3.3.6, 1.3.8.1, 1.3.8.5, 1.3.8.7, 1.3.8.8). Catalysed by acyl-CoA oxidase: ACOX1, ACOX3; butyryl-CoA dehydrogenase: ACADS (112310812); acyl-CoA dehydrogenase: ACADM; long-chain-acyl-CoA dehydrogenase: ACADL; short-chain 2-methylacyl-CoA dehydrogenase: ACADSB (112300262).
Step 22: trans-Hex-2-enoyl-CoA <=> (S)-Hydroxyhexanoyl-CoA. (S)-Hydroxyhexanoyl-CoA <=> trans-Hex-2-enoyl-CoA + H2O (R04749, EC 4.2.1.17). Catalysed by enoyl-CoA hydratase: ECHS1; enoyl-CoA hydratase / 3-hydroxyacyl-CoA dehydrogenase / 3,2-trans-enoyl-CoA isomerase: EHHADH; enoyl-CoA hydratase / long-chain 3-hydroxyacyl-CoA dehydrogenase: HADHA.
Step 23: (S)-Hydroxyhexanoyl-CoA <=> 3-Oxohexanoyl-CoA. (S)-Hydroxyhexanoyl-CoA + NAD+ <=> 3-Oxohexanoyl-CoA + NADH + H+ (R04748, EC 1.1.1.211, 1.1.1.35). Catalysed by 3-hydroxyacyl-CoA dehydrogenase: HADH; enoyl-CoA hydratase / 3-hydroxyacyl-CoA dehydrogenase / 3,2-trans-enoyl-CoA isomerase: EHHADH; enoyl-CoA hydratase / long-chain 3-hydroxyacyl-CoA dehydrogenase: HADHA.
Step 24: 3-Oxohexanoyl-CoA <=> Butanoyl-CoA + Acetyl-CoA. Acetyl-CoA + Butanoyl-CoA <=> CoA + 3-Oxohexanoyl-CoA (R01177, EC 2.3.1.16, 2.3.1.9). Catalysed by acetyl-CoA C-acetyltransferase: ACAT2 (112297158), ACAT1 (112314196); acetyl-CoA acyltransferase 2: ACAA2; acetyl-CoA acyltransferase: HADHB; acetyl-CoA acyltransferase 1: ACAA1.
Step 25: Butanoyl-CoA <=> Crotonoyl-CoA. Butanoyl-CoA + FAD <=> FADH2 + Crotonoyl-CoA (R01175, EC 1.3.3.6, 1.3.8.1, 1.3.8.7). Catalysed by acyl-CoA oxidase: ACOX1, ACOX3; butyryl-CoA dehydrogenase: ACADS; acyl-CoA dehydrogenase: ACADM; short-chain 2-methylacyl-CoA dehydrogenase: ACADSB.
Step 26: Crotonoyl-CoA <=> (S)-3-Hydroxybutanoyl-CoA. (S)-3-Hydroxybutanoyl-CoA <=> Crotonoyl-CoA + H2O (R03026, EC 4.2.1.17). Catalysed by enoyl-CoA hydratase: ECHS1; enoyl-CoA hydratase / 3-hydroxyacyl-CoA dehydrogenase / 3,2-trans-enoyl-CoA isomerase: EHHADH; enoyl-CoA hydratase / long-chain 3-hydroxyacyl-CoA dehydrogenase: HADHA.
Step 27: (S)-3-Hydroxybutanoyl-CoA <=> Acetoacetyl-CoA. (S)-3-Hydroxybutanoyl-CoA + NAD+ <=> Acetoacetyl-CoA + NADH + H+ (R01975, EC 1.1.1.35). Catalysed by 3-hydroxyacyl-CoA dehydrogenase: HADH; enoyl-CoA hydratase / 3-hydroxyacyl-CoA dehydrogenase / 3,2-trans-enoyl-CoA isomerase: EHHADH.
Step 28: Acetoacetyl-CoA <=> Acetyl-CoA. 2 Acetyl-CoA <=> CoA + Acetoacetyl-CoA (R00238, EC 2.3.1.16, 2.3.1.9). Catalysed by acetyl-CoA C-acetyltransferase: ACAT2, ACAT1; acetyl-CoA acyltransferase 2: ACAA2; acetyl-CoA acyltransferase: HADHB; acetyl-CoA acyltransferase 1: ACAA1.

[Fatty acid elongation in mitochondria (module M00085, complete in this genome)]
Step 1: Acyl-CoA + Acetyl-CoA => 3-Oxoacyl-CoA. Acyl-CoA + Acetyl-CoA <=> CoA + 3-Oxoacyl-CoA (R00391, EC 2.3.1.16). Catalysed by acetyl-CoA acyltransferase 2: ACAA2; acetyl-CoA acyltransferase: HADHB.
Step 2: 3-Oxoacyl-CoA => (3S)-3-Hydroxyacyl-CoA. (3S)-3-Hydroxyacyl-CoA + NAD+ <=> 3-Oxoacyl-CoA + NADH + H+ (R01778, EC 1.1.1.211, 1.1.1.35). Catalysed by 3-hydroxyacyl-CoA dehydrogenase: HADH; enoyl-CoA hydratase / long-chain 3-hydroxyacyl-CoA dehydrogenase: HADHA.
Step 3: (3S)-3-Hydroxyacyl-CoA => trans-2,3-Dehydroacyl-CoA. (3S)-3-Hydroxyacyl-CoA <=> trans-2,3-Dehydroacyl-CoA + H2O (R02685, EC 4.2.1.17). Catalysed by enoyl-CoA hydratase: ECHS1; enoyl-CoA hydratase / long-chain 3-hydroxyacyl-CoA dehydrogenase: HADHA.
Step 4: trans-2,3-Dehydroacyl-CoA => Acyl-CoA. Acyl-CoA + NADP+ <=> trans-2,3-Dehydroacyl-CoA + NADPH + H+ (R07162, EC 1.3.1.38). Catalysed by mitochondrial enoyl-[acyl-carrier protein] reductase / trans-2-enoyl-CoA reductase: MECR.
Step 5: From the substrate of step 1: Butanoyl-CoA + Acetyl-CoA <=> 3-Oxohexanoyl-CoA. Reaction R01177 (ACAT2, ACAT1, ACAA2, HADHB, ACAA1), as in step 24 of module M00087.
Step 6: 3-Oxohexanoyl-CoA <=> (S)-Hydroxyhexanoyl-CoA. Reaction R04748 (HADH, EHHADH, HADHA), as in step 23 of module M00087.
Step 7: (S)-Hydroxyhexanoyl-CoA <=> trans-Hex-2-enoyl-CoA. Reaction R04749 (ECHS1, EHHADH, HADHA), as in step 22 of module M00087.
Step 8: trans-Hex-2-enoyl-CoA <=> Hexanoyl-CoA. trans-Hex-2-enoyl-CoA + NADPH + H+ <=> Hexanoyl-CoA + NADP+ (R06985, EC 1.3.1.38). Catalysed by mitochondrial enoyl-[acyl-carrier protein] reductase / trans-2-enoyl-CoA reductase: MECR.
Step 9: Hexanoyl-CoA + Acetyl-CoA <=> 3-Oxooctanoyl-CoA. Reaction R04747 (ACAA2, HADHB, ACAA1), as in step 20 of module M00087.
Step 10: 3-Oxooctanoyl-CoA <=> (S)-3-Hydroxyoctanoyl-CoA. Reaction R04745 (HADH, EHHADH, HADHA), as in step 19 of module M00087.
Step 11: (S)-3-Hydroxyoctanoyl-CoA <=> trans-Oct-2-enoyl-CoA. Reaction R04746 (ECHS1, EHHADH, HADHA), as in step 18 of module M00087.
Step 12: trans-Oct-2-enoyl-CoA <=> Octanoyl-CoA. Octanoyl-CoA + NADP+ <=> trans-Oct-2-enoyl-CoA + NADPH + H+ (R03776, EC 1.3.1.38). Catalysed by mitochondrial enoyl-[acyl-carrier protein] reductase / trans-2-enoyl-CoA reductase: MECR.
Step 13: Octanoyl-CoA + Acetyl-CoA <=> 3-Oxodecanoyl-CoA. Reaction R03778 (ACAA2, HADHB, ACAA1), as in step 16 of module M00087.
Step 14: 3-Oxodecanoyl-CoA <=> (S)-Hydroxydecanoyl-CoA. Reaction R04743 (HADH, EHHADH, HADHA), as in step 15 of module M00087.
Step 15: (S)-Hydroxydecanoyl-CoA <=> trans-Dec-2-enoyl-CoA. Reaction R04744 (ECHS1, EHHADH, HADHA), as in step 14 of module M00087.
Step 16: trans-Dec-2-enoyl-CoA <=> Decanoyl-CoA. Decanoyl-CoA + NADP+ <=> trans-Dec-2-enoyl-CoA + NADPH + H+ (R04753, EC 1.3.1.38). Catalysed by mitochondrial enoyl-[acyl-carrier protein] reductase / trans-2-enoyl-CoA reductase: MECR.
Step 17: Decanoyl-CoA + Acetyl-CoA <=> 3-Oxododecanoyl-CoA. Reaction R04742 (ACAA2, HADHB, ACAA1), as in step 12 of module M00087.
Step 18: 3-Oxododecanoyl-CoA <=> (S)-3-Hydroxydodecanoyl-CoA. Reaction R04741 (HADH, EHHADH, HADHA), as in step 11 of module M00087.
Step 19: (S)-3-Hydroxydodecanoyl-CoA <=> 2-trans-Dodecenoyl-CoA. Reaction R04170 (ECHS1, EHHADH, HADHA), as in step 10 of module M00087.
Step 20: 2-trans-Dodecenoyl-CoA <=> Lauroyl-CoA. Lauroyl-CoA + NADP+ <=> 2-trans-Dodecenoyl-CoA + NADPH + H+ (R03856, EC 1.3.1.38). Catalysed by mitochondrial enoyl-[acyl-carrier protein] reductase / trans-2-enoyl-CoA reductase: MECR.
Step 21: Lauroyl-CoA + Acetyl-CoA <=> 3-Oxotetradecanoyl-CoA. Reaction R03858 (ACAA2, HADHB, ACAA1), as in step 8 of module M00087.
Step 22: 3-Oxotetradecanoyl-CoA <=> (S)-3-Hydroxytetradecanoyl-CoA. Reaction R04739 (HADH, EHHADH, HADHA), as in step 7 of module M00087.
Step 23: (S)-3-Hydroxytetradecanoyl-CoA <=> trans-Tetradec-2-enoyl-CoA. Reaction R04740 (ECHS1, EHHADH, HADHA), as in step 6 of module M00087.
Step 24: trans-Tetradec-2-enoyl-CoA <=> Tetradecanoyl-CoA. Tetradecanoyl-CoA + NADP+ <=> trans-Tetradec-2-enoyl-CoA + NADPH + H+ (R03989, EC 1.3.1.38). Catalysed by mitochondrial enoyl-[acyl-carrier protein] reductase / trans-2-enoyl-CoA reductase: MECR.
Step 25: Tetradecanoyl-CoA + Acetyl-CoA <=> 3-Oxopalmitoyl-CoA. Reaction R03991 (ACAA2, HADHB, ACAA1), as in step 4 of module M00087.
Step 26: 3-Oxopalmitoyl-CoA <=> (S)-3-Hydroxyhexadecanoyl-CoA. Reaction R04737 (HADH, EHHADH, HADHA), as in step 3 of module M00087.
Step 27: (S)-3-Hydroxyhexadecanoyl-CoA <=> trans-Hexadec-2-enoyl-CoA. Reaction R04738 (ECHS1, EHHADH, HADHA), as in step 2 of module M00087.
Step 28: trans-Hexadec-2-enoyl-CoA <=> Palmitoyl-CoA. Palmitoyl-CoA + NADP+ <=> trans-Hexadec-2-enoyl-CoA + NADPH + H+ (R01278, EC 1.3.1.38). Catalysed by mitochondrial enoyl-[acyl-carrier protein] reductase / trans-2-enoyl-CoA reductase: MECR.

[Cholesterol biosynthesis, FPP => cholesterol (module M00101, complete in this genome)]
Step 1: trans,trans-Farnesyl diphosphate <=> Presqualene diphosphate. 2 trans,trans-Farnesyl diphosphate <=> Diphosphate + Presqualene diphosphate (R00702, EC 2.5.1.21). Catalysed by farnesyl-diphosphate farnesyltransferase: FDFT1 (112312249).
Step 2: Presqualene diphosphate <=> Squalene. Presqualene diphosphate + NADPH + H+ <=> Diphosphate + Squalene + NADP+ (R02872, EC 2.5.1.21). Catalysed by farnesyl-diphosphate farnesyltransferase: FDFT1.
Step 3: Squalene <=> (S)-2,3-Epoxysqualene. Squalene + Oxygen + [Reduced NADPH---hemoprotein reductase] <=> (S)-2,3-Epoxysqualene + [Oxidized NADPH---hemoprotein reductase] + H2O (R02874, EC 1.14.14.17). Catalysed by squalene monooxygenase: SQLE (112315359).
Step 4: (S)-2,3-Epoxysqualene <=> Lanosterol (R03199, EC 5.4.99.7). Catalysed by lanosterol synthase: LSS (112306546).
Step 5: Lanosterol <=> 4,4-Dimethyl-5alpha-cholesta-8,14,24-trien-3beta-ol. Lanosterol + 3 [Reduced NADPH---hemoprotein reductase] + 3 Oxygen <=> 4,4-Dimethyl-5alpha-cholesta-8,14,24-trien-3beta-ol + Formate + 3 [Oxidized NADPH---hemoprotein reductase] + 4 H2O (R05640, EC 1.14.14.154). Catalysed by sterol 14alpha-demethylase: CYP51A1 (112319863).
Step 6: 4,4-Dimethyl-5alpha-cholesta-8,14,24-trien-3beta-ol <=> 14-Demethyllanosterol. 14-Demethyllanosterol + NADP+ <=> 4,4-Dimethyl-5alpha-cholesta-8,14,24-trien-3beta-ol + NADPH + H+ (R05639, EC 1.3.1.70). Catalysed by Delta14-sterol reductase: TM7SF2 (112317164); Delta14-sterol reductase (lamin-B receptor): LBR (112318856).
Step 7: 14-Demethyllanosterol <=> 4alpha-Methylzymosterol-4-carboxylate. 14-Demethyllanosterol + 6 Ferrocytochrome b5 + 3 Oxygen + 6 H+ <=> 4alpha-Methylzymosterol-4-carboxylate + 6 Ferricytochrome b5 + 4 H2O (R07509, EC 1.14.18.9). Catalysed by methylsterol monooxygenase: MSMO1 (112312647).
Step 8: 4alpha-Methylzymosterol-4-carboxylate <=> 3-Keto-4-methylzymosterol. 4alpha-Methylzymosterol-4-carboxylate + NADP+ <=> 3-Keto-4-methylzymosterol + NADPH + H+ + CO2 (R07494, EC 1.1.1.170). Catalysed by sterol-4alpha-carboxylate 3-dehydrogenase (decarboxylating): NSDHL (112296338).
Step 9: 3-Keto-4-methylzymosterol <=> 4alpha-Methylzymosterol. 3-Keto-4-methylzymosterol + NADPH + H+ <=> 4alpha-Methylzymosterol + NADP+ (R07495, EC 1.1.1.270). Catalysed by 17beta-estradiol 17-dehydrogenase / 3beta-hydroxysteroid 3-dehydrogenase: HSD17B7 (112298817).
Step 10: 4alpha-Methylzymosterol <=> 4alpha-Carboxy-5alpha-cholesta-8,24-dien-3beta-ol. 4alpha-Methylzymosterol + 6 Ferrocytochrome b5 + 3 Oxygen + 6 H+ <=> 4alpha-Carboxy-5alpha-cholesta-8,24-dien-3beta-ol + 6 Ferricytochrome b5 + 4 H2O (R12403, EC 1.14.18.9). Catalysed by methylsterol monooxygenase: MSMO1.
Step 11: 4alpha-Carboxy-5alpha-cholesta-8,24-dien-3beta-ol <=> Zymosterone. 4alpha-Carboxy-5alpha-cholesta-8,24-dien-3beta-ol + NADP+ <=> Zymosterone + NADPH + H+ + CO2 (R12404, EC 1.1.1.170). Catalysed by sterol-4alpha-carboxylate 3-dehydrogenase (decarboxylating): NSDHL.
Step 12: Zymosterone <=> Zymosterol. Zymosterone + NADPH + H+ <=> Zymosterol + NADP+ (R12405, EC 1.1.1.270). Catalysed by 17beta-estradiol 17-dehydrogenase / 3beta-hydroxysteroid 3-dehydrogenase: HSD17B7.
Step 13: Zymosterol <=> 5alpha-Cholest-8-en-3beta-ol. Zymosterol + NADPH + H+ <=> 5alpha-Cholest-8-en-3beta-ol + NADP+ (R07498, EC 1.3.1.72). Catalysed by Delta24-sterol reductase: DHCR24 (112314620).
Step 14: 5alpha-Cholest-8-en-3beta-ol <=> Lathosterol. Lathosterol <=> 5alpha-Cholest-8-en-3beta-ol (R03353, EC 5.3.3.5). Catalysed by cholestenol Delta-isomerase: EBP (112322433).
